A KEGG organism pathway
Organism: Mycobacterium tuberculosis KZN 605 (Prokaryotes > Bacteria > Actinomycetota > Mycobacterium)
Derived from the reference map by orthology, which does not show that the pathway is active here.

Reactions:
  1,3,4,6-Tetrachloro-1,4-cyclohexadiene => 2,4,5-Trichloro-2,5-cyclohexadiene-1-ol. 1,3,4,6-Tetrachloro-1,4-cyclohexadiene + H2O <=> 2,4,5-Trichloro-2,5-cyclohexadiene-1-ol + Hydrochloric acid (R05369, EC 3.8.1.5). Catalysed by haloalkane dehalogenase: TBXG_001381, TBXG_001671, TBXG_002144.
  2,4,5-Trichloro-2,5-cyclohexadiene-1-ol => 2,5-Dichloro-2,5-cyclohexadiene-1,4-diol. 2,4,5-Trichloro-2,5-cyclohexadiene-1-ol + H2O <=> 2,5-Dichloro-2,5-cyclohexadiene-1,4-diol + Hydrochloric acid (R05370, EC 3.8.1.5). Catalysed by haloalkane dehalogenase: TBXG_001381, TBXG_001671, TBXG_002144.
  2,5-Dichloro-carboxymethylenebut-2-en-4-olide => 2,5-Dichloro-4-oxohex-2-enedioate. 2,5-Dichloro-carboxymethylenebut-2-en-4-olide + H2O <=> 2,5-Dichloro-4-oxohex-2-enedioate (R06835, EC 3.1.1.45). Catalysed by carboxymethylenebutenolidase: TBXG_001912, TBXG_001200.
  cis-2-Chloro-4-carboxymethylenebut-2-en-1,4-olide => 2-Chloromaleylacetate. cis-2-Chloro-4-carboxymethylenebut-2-en-1,4-olide + H2O <=> 2-Chloromaleylacetate (R05511, EC 3.1.1.45). Catalysed by carboxymethylenebutenolidase: TBXG_001912, TBXG_001200.
  trans-4-Carboxymethylenebut-2-en-4-olide => 2-Maleylacetate. trans-4-Carboxymethylenebut-2-en-4-olide + H2O <=> 2-Maleylacetate (R06838, EC 3.1.1.45). Catalysed by carboxymethylenebutenolidase: TBXG_001912, TBXG_001200.
  cis-4-Carboxymethylenebut-2-en-4-olide => 2-Maleylacetate. cis-4-Carboxymethylenebut-2-en-4-olide + H2O <=> 2-Maleylacetate (R03893, EC 3.1.1.45). Catalysed by carboxymethylenebutenolidase: TBXG_001912, TBXG_001200.
  Protoanemonin => cis-Acetylacrylate. Protoanemonin + H2O <=> cis-Acetylacrylate (R05510, EC 3.1.1.45). Catalysed by carboxymethylenebutenolidase: TBXG_001912, TBXG_001200.
  beta-1,2,3,4,5,6-Hexachlorocyclohexane => beta-2,3,4,5,6-Pentachlorocyclohexanol. beta-1,2,3,4,5,6-Hexachlorocyclohexane + H2O <=> beta-2,3,4,5,6-Pentachlorocyclohexanol + Hydrochloric acid (R07669, EC 3.8.1.5). Catalysed by haloalkane dehalogenase: TBXG_001381, TBXG_001671, TBXG_002144.
  beta-2,3,4,5,6-Pentachlorocyclohexanol => beta-2,3,5,6-Tetrachloro-1,4-cyclohexanediol. beta-2,3,4,5,6-Pentachlorocyclohexanol + H2O <=> beta-2,3,5,6-Tetrachloro-1,4-cyclohexanediol + Hydrochloric acid (R07670, EC 3.8.1.5). Catalysed by haloalkane dehalogenase: TBXG_001381, TBXG_001671, TBXG_002144.
  2,3,5-Trichlorodienelactone => 2,3,5-Trichloromaleylacetate. 2,3,5-Trichlorodienelactone + H2O <=> 2,3,5-Trichloromaleylacetate (R09136, EC 3.1.1.45). Catalysed by carboxymethylenebutenolidase: TBXG_001912, TBXG_001200.

This pathway is Chlorocyclohexane and chlorobenzene degradation - Mycobacterium tuberculosis KZN 605.
KEGG pathway mtz00361
Class: Metabolism > Xenobiotics biodegradation and metabolism
